Lactobacillus salivarius strain JCM 1042 (Tjmoutinho/Lactobacillus), a genome-scale metabolic model of Ligilactobacillus salivarius: subsystems with one or two reactions
The model file names no subsystems; reactions are grouped by the subsystem or pathway that their identifiers have in BiGG, VMH, KEGG or MetaCyc, so a group may be only a fragment of its pathway.

- H2O + LacCer ⇌ Galactose + Glucocerebroside in the cytosol. beta-D-Galactosyl-1,4-beta-D-glucosylceramide galactohydrolase (EC 3.2.1.23), encoded by 1624__SBML_DOT6SBML_DOT__peg_._1758.
- H2O + LacCer ⇌ beta D-Galactose + Glucocerebroside in the cytosol. beta-D-Galactosyl-1,4-beta-D-glucosylceramide galactohydrolase (EC 3.2.1.23), encoded by 1624__SBML_DOT6SBML_DOT__peg_._1758.
Subsystem: Sphingolipid metabolism

- NADP + (S)-3-Hydroxybutyryl-CoA ⇌ NADPH + H+ + Acetoacetyl-CoA in the cytosol. (S)-3-Hydroxybutanoyl-CoA:NADP+ oxidoreductase (EC 1.1.1.157), encoded by 1624__SBML_DOT6SBML_DOT__peg_._1584 or 1624__SBML_DOT6SBML_DOT__peg_._1584.
- H+ + 4-Carboxymuconolactone → CO2 + 3-oxoadipate-enol-lactone in the cytosol. 4-Carboxymuconolactone carboxy-lyase (EC 4.1.1.44), encoded by 1624__SBML_DOT6SBML_DOT__peg_._1576.
Subsystem: Benzoate degradation

- H2O + NAD + trans-2-Methyl-5-isopropylhexa-2,5-dienal ⇌ NADH + 2 H+ + trans-2-Methyl-5-isopropylhexa-2,5-dienoic acid in the cytosol. trans-2-Methyl-5-isopropylhexa-2,5-dienal dehydrogenase (EC 1.2.1.-), encoded by 1624__SBML_DOT6SBML_DOT__peg_._1693.
- H2O + NAD + cis-2-Methyl-5-isopropylhexa-2,5-dienal ⇌ NADH + 2 H+ + cis-2-Methyl-5-isopropylhexa-2,5-dienoic acid in the cytosol. cis-2-Methyl-5-isopropylhexa-2,5-dienal dehydrogenase (EC 1.2.1.-), encoded by 1624__SBML_DOT6SBML_DOT__peg_._1693.
Subsystem: Limonene and pinene degradation

- S-Ribosylhomocysteine → Homocysteine + 4-5-dihydroxy-2-3-pentanedione in the cytosol. S-ribosylhomocysteine lyase (EC 4.4.1.21), encoded by 1624__SBML_DOT6SBML_DOT__peg_._782.
Subsystem: S-adenosyl-L-methionine cycle I

- Glycerol-3-phosphate + Ubiquinone-8 → Glycerone-phosphate + Ubiquinol-8 in the cytosol. sn-glycerol 3-phosphate:ubiquinone-8 oxidoreductase (EC 1.1.5.3, 1.1.99.5), encoded by 1624__SBML_DOT6SBML_DOT__peg_._1558.
- Glycerol-3-phosphate + 2-Demethylmenaquinone 8 → Glycerone-phosphate + 2-Demethylmenaquinol 8 in the cytosol. anaerobic glycerol-3-phosphate dehydrogenase (EC 1.1.5.3, 1.1.99.5), encoded by 1624__SBML_DOT6SBML_DOT__peg_._1558.
Subsystem: glycerol-3-phosphate to cytochrome bo oxidase electron transfer

- H2O + PPi → 2 Phosphate + H+ in the cytosol. diphosphate phosphohydrolase (EC 3.6.1.1), encoded by 1624__SBML_DOT6SBML_DOT__peg_._441.
Subsystem: (aminomethyl)phosphonate degradation

- H2O + N-Acetyl-beta-alanine ⇌ Acetate + beta-Alanine in the cytosol. N-Acetyl-beta-alanine amidohydrolase (EC 3.5.1.21), encoded by 1624__SBML_DOT6SBML_DOT__peg_._1040.
- beta-Alanyl-CoA ⇌ NH3 + Acrylyl-CoA in the cytosol. beta-alanyl-CoA ammonia-lyase (acryloyl-CoA-forming) (EC 4.3.1.6), encoded by 1624__SBML_DOT6SBML_DOT__peg_._1688.
Subsystem: beta-Alanine metabolism

- CTP + Ciliatine ⇌ PPi + H+ + CMPciliatine in the cytosol. CTP:ethanolamine-phosphate cytidylyltransferase (EC 2.7.7.14), encoded by 1624__SBML_DOT6SBML_DOT__peg_._175.
Subsystem: Phosphonate and phosphinate metabolism

- D-Mucic acid → H2O + 5-Dehydro-4-deoxy-D-glucarate in the cytosol. galactarate hydro-lyase (5-dehydro-4-deoxy-D-glucarate-forming) (EC 4.2.1.42), encoded by 1624__SBML_DOT6SBML_DOT__peg_._1161.
- Phosphate + H+ + GDP-L-galactose ⇌ GDP + L-Galactose 1-phosphate in the cytosol. rxn07493 (EC 2.7.7.-, 2.7.7.69), encoded by 1624__SBML_DOT6SBML_DOT__peg_._378.
Subsystem: Ascorbate and aldarate metabolism

- NAD + 2-Deoxy-D-gluconate ⇌ NADH + H+ + 3-Dehydro-2-deoxy-D-gluconate in the cytosol. 2-deoxy-D-gluconate 3-dehydrogenase (EC 1.1.1.125), encoded by 1624__SBML_DOT6SBML_DOT__peg_._1406.
Subsystem: 2-deoxy-D-glucose 6-phosphate degradation

- H2O + Inositol 1-phosphate → Phosphate + L-Inositol in the cytosol. 1D-myo-Inositol 1-phosphate phosphohydrolase (EC 3.1.3.25), encoded by 1624__SBML_DOT6SBML_DOT__peg_._323.
- H2O + Inositol 4-phosphate → Phosphate + L-Inositol in the cytosol. 1D-myo-Inositol 4-phosphate phosphohydrolase (EC 3.1.3.25), encoded by 1624__SBML_DOT6SBML_DOT__peg_._323.
Subsystem: Inositol phosphate metabolism

- H2O + NAD + beta-Alanopine ⇌ NADH + Pyruvate + H+ + beta-Alanine in the cytosol. N-(D-1-carboxyethyl)-beta-alanine:NAD+ oxidoreductase (beta-alanine-forming) (EC 1.5.1.26), encoded by 1624__SBML_DOT6SBML_DOT__peg_._381.
Subsystem: pyruvate fermentation to opines

- H2O + 2 H+ + Citrulline ⇌ CO2 + NH3 + Ornithine in the cytosol. L-Citrulline N5-carbamoyldihydrolase (EC 3.5.1.20), encoded by 1624__SBML_DOT6SBML_DOT__peg_._1414 or 1624__SBML_DOT6SBML_DOT__peg_._1415 or 1624__SBML_DOT6SBML_DOT__peg_._192.
Subsystem: L-proline biosynthesis II (from arginine)

- UDP-N-acetyl-D-mannosamine + Undecaprenyl diphospho N-acetyl-glucosamine ⇌ UDP + N-Acetyl-beta-D-mannosaminyl-1,4-N-acetyl-D- glucosaminyldiphosphoundecaprenol in the cytosol. UDP-N-acetyl-D-mannosamine:N-acetyl-beta-D-glucosaminyldiphosphoundecaprenol beta-1,4-N-acetylmannosaminyltransferase (EC 2.4.1.187), encoded by 1624__SBML_DOT6SBML_DOT__peg_._853.
Subsystem: poly(ribitol phosphate) wall teichoic acid biosynthesis I (B. subtilis)

- 2 Sucrose ⇌ D-Glucose + 1F-beta-D-Fructosylsucrose in the cytosol. sucrose:sucrose 1'-beta-D-fructosyltransferase (EC 2.4.1.99), encoded by 1624__SBML_DOT6SBML_DOT__peg_._852.
Subsystem: fructan biosynthesis

- Glycerol [cytosol] ⇌ Glycerol [extracellular]. glycerol transport in/out via diffusion reversible, encoded by 1624__SBML_DOT6SBML_DOT__peg_._1221 or 1624__SBML_DOT6SBML_DOT__peg_._139 or 1624__SBML_DOT6SBML_DOT__peg_._1559.
Subsystem: glycerol degradation I

- ATP + Dephospho-CoA ⇌ Adenine + 2'-(5''-triphosphoribosyl)-3'-dephospho-CoA in the cytosol. ATP:3'-dephospho-CoA 5-triphosphoribosyltransferase (EC 2.4.2.52, 2.7.8.25), encoded by 1624__SBML_DOT6SBML_DOT__peg_._262.
Subsystem: citrate lyase activation

- NADH + FMN + 2 H+ → NAD + FMNH2 in the cytosol. FMNH2:NAD+ oxidoreductase (EC 1.5.1.-, 1.5.1.29, 1.5.1.39), encoded by 1624__SBML_DOT6SBML_DOT__peg_._1074.
Subsystem: Butirosin and neomycin biosynthesis

- L-Arginine + Glyceraldehyde3-phosphate ⇌ Phosphate + H+ + L-N2-(2-Carboxyethyl)arginine in the cytosol. rxn03762 (EC 2.5.1.66), encoded by 1624__SBML_DOT6SBML_DOT__peg_._1727 or 1624__SBML_DOT6SBML_DOT__peg_._272.
Subsystem: Clavulanic acid biosynthesis

- ATP + Riboflavin ⇌ ADP + FMN + H+ in the cytosol. ATP:riboflavin 5'-phosphotransferase (EC 2.7.1.26), encoded by 1624__SBML_DOT6SBML_DOT__peg_._246 and 1624__SBML_DOT6SBML_DOT__peg_._246.
- ATP + FMN → PPi + FAD in the cytosol. ATP:FMN adenylyltransferase (EC 2.7.7.2), encoded by 1624__SBML_DOT6SBML_DOT__peg_._246 and 1624__SBML_DOT6SBML_DOT__peg_._246.
Subsystem: Riboflavin metabolism

- Sedoheptulose 1,7-bisphosphate ⇌ Glycerone-phosphate + D-Erythrose4-phosphate in the cytosol. Sedoheptulose 1,7-bisphosphate D-glyceraldehyde-3-phosphate-lyase (EC 4.1.2.-, 4.1.2.13), encoded by 1624__SBML_DOT6SBML_DOT__peg_._83.
- Phosphate + D-fructose-6-phosphate → H2O + Acetylphosphate + D-Erythrose4-phosphate in the cytosol. D-fructose-6-phosphate D-erythrose-4-phosphate-lyase (adding phosphate; acetyl-phosphate-forming) (EC 4.1.2.22), encoded by 1624__SBML_DOT6SBML_DOT__peg_._1082.
Subsystem: Carbon fixation in photosynthetic organisms

- H2O + Benzamide → NH3 + Benzoate in the cytosol. Acylamide aminohydrolase (EC 3.5.1.4), encoded by 1624__SBML_DOT6SBML_DOT__peg_._1483.
- H2O + 4-Nitrophenyl phosphate → Phosphate + PNP in the cytosol. 4-Nitrophenyl phosphate phosphohydrolase (EC 3.1.3.1, 3.1.3.2, 3.1.3.41), encoded by 1624__SBML_DOT6SBML_DOT__peg_._914.
Subsystem: Aminobenzoate degradation

- NADP + 3-Hydroxybutanoyl-CoA ⇌ NADPH + 2 H+ + Acetoacetyl-CoA in the cytosol. (S)-3-Hydroxybutanoyl-CoA:NADP+ oxidoreductase (EC 1.1.1.157, 1.1.1.36), encoded by 1624__SBML_DOT6SBML_DOT__peg_._1584.
Subsystem: acetyl-CoA fermentation to butanoate II

- H2O + Acetyl-CoA + Acetoacetyl-CoA → CoA + H+ + HMG-CoA in the cytosol. acetyl-CoA:acetoacetyl-CoA C-acetyltransferase (thioester-hydrolysing, carboxymethyl-forming) (EC 2.3.3.10, 4.1.3.5), encoded by 1624__SBML_DOT6SBML_DOT__peg_._197.
Subsystem: Synthesis and degradation of ketone bodies

- CMP + 2 H+ + Plasmenylethanolamine ⇌ CDPethanolamine + 1-Alkenyl-2-acylglycerol in the cytosol. rxn07261 (EC 2.7.8.1), encoded by 1624__SBML_DOT6SBML_DOT__peg_._656.
- CDPethanolamine + 1-Alkyl-2-acylglycerol ⇌ CMP + 2 H+ + 1-Alkyl-2-acylglycerophosphoethanolamine in the cytosol. CDPethanolamine:1-alkyl-2-acylglycerol ethanolaminephosphotransferase (EC 2.7.8.1), encoded by 1624__SBML_DOT6SBML_DOT__peg_._656.
Subsystem: Ether lipid metabolism

- ATP + Lipoate ⇌ PPi + Lipoyl-AMP in the cytosol. ATP:lipoate adenylyltransferase (EC 2.7.7.63), encoded by 1624__SBML_DOT6SBML_DOT__peg_._1598.
Subsystem: Lipoic acid metabolism

- UDP-galactose + Undecaprenylphosphate ⇌ UMP + alpha-D-Galactosyl-diphosphoundecaprenol in the cytosol. UDP galactose:undecaprenyl-phosphate galactose phosphotransferase (EC 2.7.8.6), encoded by 1624__SBML_DOT6SBML_DOT__peg_._1142.
Subsystem: succinoglycan biosynthesis

- H2O + GTP → Formate + H+ + 7,8-Dihydroneopterin 3'-triphosphate in the cytosol. GTP 7,8-8,9-dihydrolase (EC 3.5.4.16), encoded by 1624__SBML_DOT6SBML_DOT__peg_._540.
- 1-4-Dihydroxy-2-naphthoate + Farnesylfarnesylgeraniol → CO2 + PPi + 2-Demethylmenaquinol 8 in the cytosol. 1,4-dihydroxy-2-naphthoate octaprenyltransferase (EC 2.5.1.74), no gene assigned.
Subsystem: superpathway of chorismate metabolism

- H2O + NAD + 1-Hydroxy-2-naphthaldehyde ⇌ NADH + 2 H+ + 1-Hydroxy-2-naphthoate in the cytosol. rxn03921 (EC 1.2.1.-), encoded by 1624__SBML_DOT6SBML_DOT__peg_._1693.
- H2O + NAD + o-Formylbenzoic acid ⇌ NADH + 2 H+ + Phthalate in the cytosol. 2-formylbenzoate:NAD+ oxidoreductase (EC 1.2.1.78), encoded by 1624__SBML_DOT6SBML_DOT__peg_._1693.
Subsystem: Polycyclic aromatic hydrocarbon degradation

- 2-Oxo-6-aminocaproate → H2O + H+ + delta1-Piperideine-2-carboxylate in the cytosol. 6-Amino-2-oxohexanoate cyclation, no gene assigned.
- H2O + NADP + Lysopine ⇌ NADPH + Pyruvate + L-Lysine + H+ in the cytosol. N2-(D-1-carboxylethyl)-L-lysine:NADP+ oxidoreductase (L-lysine-forming) (EC 1.5.1.16), encoded by 1624__SBML_DOT6SBML_DOT__peg_._855.
Subsystem: Lysine degradation

- NAD + trans-3-Chloro-2-propene-1-ol ⇌ NADH + H+ + 3-Chloroallyl aldehyde in the cytosol. trans-3-Chloro-2-propene-1-ol:NAD+ oxidoreductase (EC 1.1.1.1), encoded by 1624__SBML_DOT6SBML_DOT__peg_._1304 or 1624__SBML_DOT6SBML_DOT__peg_._1449.
- NAD + cis-3-Chloro-2-propene-1-ol ⇌ NADH + H+ + cis-3-Chloroallyl aldehyde in the cytosol. cis-3-Chloro-2-propene-1-ol:NAD+ oxidoreductase (EC 1.1.1.1), encoded by 1624__SBML_DOT6SBML_DOT__peg_._1304 or 1624__SBML_DOT6SBML_DOT__peg_._1449.
Subsystem: Chloroalkane and chloroalkene degradation

- S-Adenosyl-L-methionine + Apigenin ⇌ S-Adenosyl-homocysteine + H+ + Acacetin in the cytosol. S-Adenosyl-L-methionine:5,7,4'-trihydroxyflavone 4'-O-methyltransferase (EC 2.1.1.75), encoded by 1624__SBML_DOT6SBML_DOT__peg_._557.
Subsystem: Flavone and flavonol biosynthesis

- ACTN ⇌ (S)-Acetoin in the cytosol. (R)-Acetoin racemase (EC 5.1.2.4), encoded by 1624__SBML_DOT6SBML_DOT__peg_._1423.
Subsystem: Butanoate metabolism

- Isopentenyldiphosphate + Farnesyldiphosphate → PPi + H+ + trans,trans,cis-Geranylgeranyl diphosphate in the cytosol. Farnesyl diphosphate:Isopentenyl diphosphate farnesyl cistransferase (EC 2.5.1.-), encoded by 1624__SBML_DOT6SBML_DOT__peg_._234.
Subsystem: rubber biosynthesis

- H2O + NADP + Nitrite ⇌ NADPH + H+ + Nitrate in the cytosol. nitrite:NADP+ oxidoreductase (EC 1.7.1.2, 1.7.1.3), encoded by 1624__SBML_DOT6SBML_DOT__peg_._746.
Subsystem: Nitrogen metabolism

- DMAPP + Leachianone G ⇌ PPi + H+ + Sophoraflavanone G in the cytosol. dimethylallyl-diphosphate:leachianone-G 2''-dimethylallyltransferase (EC 2.5.1.71), encoded by 1624__SBML_DOT6SBML_DOT__peg_._225.
Subsystem: sophoraflavanone G biosynthesis

- Phosphoenolpyruvate + Glycerone ⇌ Pyruvate + Glycerone-phosphate in the cytosol. Phosphoenolpyruvate:glycerone phosphotransferase (EC 2.7.1.121), encoded by 1624__SBML_DOT6SBML_DOT__peg_._1222 or 1624__SBML_DOT6SBML_DOT__peg_._1222 or 1624__SBML_DOT6SBML_DOT__peg_._1223 or 1624__SBML_DOT6SBML_DOT__peg_._1224.
Subsystem: glycerol degradation V

- NAD + 6-Phospho-D-gluconate ⇌ NADH + CO2 + D-Ribulose5-phosphate in the cytosol. rxn11040 (EC 1.1.1.343, 1.1.1.44), encoded by 1624__SBML_DOT6SBML_DOT__peg_._316.
Subsystem: heterolactic fermentation

- ADP [cytosol] + Phosphate [cytosol] + 4 H+ [extracellular] ⇌ H2O [cytosol] + ATP [cytosol] + 3 H+ [cytosol]. F(1)-ATPase (EC 3.6.3.14, 7.1.2.2), encoded by 1624__SBML_DOT6SBML_DOT__peg_._266 and 1624__SBML_DOT6SBML_DOT__peg_._267 and 1624__SBML_DOT6SBML_DOT__peg_._268 and 1624__SBML_DOT6SBML_DOT__peg_._269 and 1624__SBML_DOT6SBML_DOT__peg_._270.
Subsystem: ATP biosynthesis

- L-Malate ⇌ H2O + Fumarate in the cytosol. (S)-malate hydro-lyase (fumarate-forming) (EC 4.2.1.2), encoded by 1624__SBML_DOT6SBML_DOT__peg_._919.
Subsystem: Citrate cycle (TCA cycle)

- CTP + KDO → PPi + H+ + CMP-KDO in the cytosol. CTP:3-deoxy-D-manno-octulosonate cytidylyltransferase (EC 2.7.7.38), encoded by 1624__SBML_DOT6SBML_DOT__peg_._235.
Subsystem: Lipopolysaccharide biosynthesis

- D-Lactate + Ubiquinone-8 → Pyruvate + Ubiquinol-8 in the cytosol. D-lactate dehydrogenase (EC 1.1.-.-, 1.1.2.4, 1.1.5.-), encoded by 1624__SBML_DOT6SBML_DOT__peg_._1438 or 1624__SBML_DOT6SBML_DOT__peg_._1691.
Subsystem: superpathway of methylglyoxal degradation

- NADH + H+ + Ubiquinone-8 → NAD + Ubiquinol-8 in the cytosol. dihydronicotinamide adenine dinucleotide-coenzyme Q reductase (EC 1.6.5.2, 1.6.5.3, 1.6.5.9), encoded by 1624__SBML_DOT6SBML_DOT__peg_._1497 or 1624__SBML_DOT6SBML_DOT__peg_._1582 or 1624__SBML_DOT6SBML_DOT__peg_._630.
Subsystem: aerobic respiration I (cytochrome c)

- H2O + 3-Ketolactose ⇌ beta-D-Glucose + 3-Keto-beta-D-galactose in the cytosol. 3-Ketolactose galactohydrolase (EC 3.2.1.23), encoded by 1624__SBML_DOT6SBML_DOT__peg_._1758.
Subsystem: lactose degradation II

- NAD + (Hydroxymethylphenyl)succinyl-CoA ⇌ NADH + H+ + Benzoylsuccinyl-CoA in the cytosol. (3S)-3-Hydroxyacyl-CoA:NAD+ oxidoreductase (EC 1.1.1.35), encoded by 1624__SBML_DOT6SBML_DOT__peg_._1584.
Subsystem: Toluene degradation

- Violaxanthin ⇌ Neoxanthin in the cytosol. violaxanthin-neoxanthin isomerase (epoxide-opening) (EC 5.3.99.9), encoded by 1624__SBML_DOT6SBML_DOT__peg_._1068 or 1624__SBML_DOT6SBML_DOT__peg_._1084 or 1624__SBML_DOT6SBML_DOT__peg_._1291 or 1624__SBML_DOT6SBML_DOT__peg_._846.
- 9'-cis-Neoxanthin ⇌ 9-cis-Violaxanthin in the cytosol. violaxanthin-neoxanthin isomerase (epoxide-opening) (EC 5.3.99.9), encoded by 1624__SBML_DOT6SBML_DOT__peg_._1068 or 1624__SBML_DOT6SBML_DOT__peg_._1084 or 1624__SBML_DOT6SBML_DOT__peg_._1291 or 1624__SBML_DOT6SBML_DOT__peg_._846.
Subsystem: Carotenoid biosynthesis

- (Z)-Phenylacetaldehyde oxime ⇌ H2O + Benzyl cyanide in the cytosol. (Z)-phenylacetaldehyde-oxime hydro-lyase (EC 4.99.1.7), encoded by 1624__SBML_DOT6SBML_DOT__peg_._1740.
Subsystem: Cyanoamino acid metabolism

- NADH + H+ + Chloral hydrate ⇌ H2O + NAD + Trichloroethanol in the cytosol. Trichloroethanol:NAD+ oxidoreductase (EC 1.1.1.1), encoded by 1624__SBML_DOT6SBML_DOT__peg_._1304 or 1624__SBML_DOT6SBML_DOT__peg_._1449.
Subsystem: Metabolism of xenobiotics by cytochrome P450

- CMP-N-acetylneuraminate + GM3 ⇌ CMP + H+ + GD3 in the cytosol. CMP-N-acetylneuraminate:alpha-N-acetylneuraminyl-2,3-beta-D-galactoside alpha-2,8-N-acetylneuraminyltransferase (EC 2.4.99.8), encoded by 1624__SBML_DOT6SBML_DOT__peg_._207.
- H2O + GM1 ⇌ Galactose + GM2 in the cytosol. D-Galactosyl-N-acetyl-D-galactosaminyl-(N-acetylneuraminyl)-D- galactosyl-D-glucosylceramide galactohydrolase (EC 3.2.1.23), encoded by 1624__SBML_DOT6SBML_DOT__peg_._1758.
Subsystem: Glycosphingolipid biosynthesis - ganglio series

- Homocysteine + S-Methyl-L-methionine ⇌ 2 L-Methionine + H+ in the cytosol. S-methylmethionine homocysteine transmethylase (EC 2.1.1.10), encoded by 1624__SBML_DOT6SBML_DOT__peg_._1280.
Subsystem: L-methionine salvage from L-homocysteine

- NADPH + H+ + N2-Acetyl-L-aminoadipyl-delta-phosphate → NADP + Phosphate + N2-Acetyl-L-aminoadipate semialdehyde in the cytosol. rxn04658 (EC 1.2.1.-), encoded by 1624__SBML_DOT6SBML_DOT__peg_._1693.
Subsystem: L-lysine biosynthesis V

- PRPP + 5-FU ⇌ PPi + 5-Fluorouridine monophosphate in the cytosol. 5-fluorouridine monophosphate:diphosphate phospho-alpha-D-ribosyl-transferase (EC 2.4.2.10), encoded by 1624__SBML_DOT6SBML_DOT__peg_._338.
- H2O + H+ + 5'-Deoxy-5-fluorocytidine ⇌ NH3 + Doxifluridine in the cytosol. 5'-deoxy-5-fluorocytidine aminohydrolase (EC 3.5.4.5), encoded by 1624__SBML_DOT6SBML_DOT__peg_._204.
Subsystem: Drug metabolism - other enzymes

- H2O + Acrylamide → NH3 + Acrylate in the cytosol. AMID5 (EC 3.5.1.4), encoded by 1624__SBML_DOT6SBML_DOT__peg_._1483.
Subsystem: Styrene degradation

- CO2 + 2-Oxobutyrate ⇌ H+ + Methyloxaloacetate in the cytosol. methyloxaloacetate carboxy-lyase (2-oxobutanoate-forming) (EC 4.1.1.3), encoded by 1624__SBML_DOT6SBML_DOT__peg_._356.
Subsystem: C5-Branched dibasic acid metabolism

- O2 + 2 p-hydroxyphenylpyruvate ⇌ 2 CO2 + 2 4-Hydroxyphenylacetate in the cytosol. 4-Hydroxyphenylpyruvate:oxygen oxidoreductase (decarboxylating) (EC 1.2.3.13), encoded by 1624__SBML_DOT6SBML_DOT__peg_._26 or 1624__SBML_DOT6SBML_DOT__peg_._967.
- NAD + 3,4-Dihydroxyphenylethyleneglycol ⇌ NADH + H+ + 3,4-Dihydroxymandelaldehyde in the cytosol. 3,4-Dihydroxyphenylethyleneglycol:NAD+ oxidoreductase (EC 1.1.1.1), encoded by 1624__SBML_DOT6SBML_DOT__peg_._1304 or 1624__SBML_DOT6SBML_DOT__peg_._1449.
Subsystem: Tyrosine metabolism

- ATP + Sedoheptulose7-phosphate ⇌ ADP + H+ + Sedoheptulose 1,7-bisphosphate in the cytosol. ATP:Sedoheptulose 7-phosphate 1-phosphotransferase (EC 2.7.1.11), encoded by 1624__SBML_DOT6SBML_DOT__peg_._479 or (1624__SBML_DOT6SBML_DOT__peg_._1234 or 1624__SBML_DOT6SBML_DOT__peg_._188).
Subsystem: sedoheptulose bisphosphate bypass

- dTDP-4-amino-4,6-dideoxy-D-glucose ⇌ NH3 + dTDP-3-oxo-4,6-dideoxy-D-glucose in the cytosol. dTDP-4-amino-4,6-dideoxy-D-glucose ammonia-lyase(dTDP-3-oxo-4,6-dideoxy-D-glucose-forming) (EC 4.3.1.-), encoded by 1624__SBML_DOT6SBML_DOT__peg_._864.
Subsystem: Polyketide sugar unit biosynthesis

- NADP + D-glucose-6-phosphate ⇌ NADPH + H+ + 6-phospho-D-glucono-1-5-lactone in the cytosol. D-glucose-6-phosphate:NADP+ 1-oxidoreductase (EC 1.1.1.363, 1.1.1.49), encoded by 1624__SBML_DOT6SBML_DOT__peg_._136.
Subsystem: pentose phosphate pathway (oxidative branch) I

- 3 S-Adenosyl-L-methionine ⇌ 4 H+ + 3 5-Methylthioadenosine + Nicotianamine in the cytosol. S-adenosyl-L-methionine:S-adenosyl-L-methionine 3-amino-3-carboxypropyltransferase (EC 2.5.1.43), encoded by 1624__SBML_DOT6SBML_DOT__peg_._1299.
Subsystem: 2'-deoxymugineic acid phytosiderophore biosynthesis

- D-Arabinonate ⇌ H2O + 2-Dehydro-3-deoxy-D-xylonate in the cytosol. D-Arabinonate hydro-lyase (EC 4.2.1.5), encoded by 1624__SBML_DOT6SBML_DOT__peg_._1233.
Subsystem: superpathway of pentose and pentitol degradation

- NAD + CoA + 4MOP → NADH + CO2 + Isovaleryl-CoA in the cytosol. 4-methyl-2-oxopentanoate:NAD+ oxidoreductase (CoA-mehtylpropanoylating) (EC 1.2.1.25), no gene assigned.
Subsystem: L-leucine degradation I

- NADP + 2 PPi + H+ + Supraene → NADPH + 2 Farnesyldiphosphate in the cytosol. Squalene synthase (EC 2.5.1.21), no gene assigned.
Subsystem: superpathway of ergosterol biosynthesis I

- UDP-N-acetylglucosamine + Undecaprenylphosphate → UMP + Undecaprenyl diphospho N-acetyl-glucosamine in the cytosol. UDP-N-acetyl-D-glucosamine:undecaprenyl-phosphate N-acetyl-D-glucosamine phosphotransferase (EC 2.7.8.33), no gene assigned.
Subsystem: enterobacterial common antigen biosynthesis

- NAD + CoA + 3MOP → NADH + CO2 + 2-Methylbutyryl-CoA in the cytosol. (S)-3-methyl-2-oxopentanoate:NAD+ 2-oxidoreductase (CoA-methylbutanoylating) (EC 1.2.1.-, 1.2.1.25), no gene assigned.
Subsystem: L-isoleucine degradation I